One subsystem of iHsaEC21 (MSBIDynamics/HMPV-Host-VBOF), a genome-scale metabolic model of an organism or community that the file does not name: 14 reactions and 13 genes.
The model file names no subsystems; reactions are grouped by the subsystem or pathway that their identifiers have in BiGG, VMH, KEGG or MetaCyc, so a group may be only a fragment of its pathway.

1. dephospho-CoA kinase, EC 2.7.1.24
   Dephospho-CoA + ATP -> H+ + CoA + ADP  (CCO-CYTOSOL)
   Genes: COASY

2. gamma-glutamylcysteine synthetase, EC 6.3.2.2
   L-cysteine + glutamate + ATP -> gamma-L-Glutamyl-L-cysteine + ADP + Phosphate + H+  (CCO-CYTOSOL)
   Genes: GCLC and GCLM

3. glutathione synthetase, EC 6.3.2.3
   glycine + gamma-L-Glutamyl-L-cysteine + ATP -> Reduced glutathione + ADP + Phosphate + H+  (CCO-CYTOSOL)
   Genes: GSS

4. NAD nucleosidase, EC 3.5.1.-, 3.2.2.5, 3.2.2.6
   H2O + NAD+ -> ADP-D-ribose + nicotinamide + H+  (CCO-CYTOSOL)

5. pantothenate kinase, EC 2.7.1.33
   (R)-Pantothenate + ATP -> D-4'-Phosphopantothenate + ADP + H+  (CCO-CYTOSOL)
   Genes: PANK2 or PANK2 or PANK1 or PANK2 or PANK2 or PANK4 or PANK3 or PANK1 or PANK1

6. phosphopantothenoylcysteine decarboxylase, EC 4.1.1.36
   H+ + N-((R)-4-Phosphopantothenoyl)-L-cysteine -> CO2 + Pantetheine 4'-phosphate  (CCO-CYTOSOL)
   Genes: PPCDC

7. riboflavin kinase, EC 2.7.1.26
   Riboflavin + ATP -> FMN + ADP + H+  (CCO-CYTOSOL)
   Genes: RFK

8. ribosylnicotinamide kinase, EC 2.7.1.22
   ATP + N-Ribosylnicotinamide -> ADP + H+ + NMN  (CCO-CYTOSOL)
   Genes: NMRK1

9. hypothetical enyme, EC 3.1.3.74
   H2O + Pyridoxamine 5'-phosphate -> Pyridoxamine + Phosphate  (CCO-CYTOSOL)
   Genes: PDXP

10. pyridoxamine kinase, EC 2.7.1.35
   ATP + Pyridoxamine -> ADP + H+ + Pyridoxamine 5'-phosphate  (CCO-CYTOSOL)
   Genes: PDXK

11. Pyridoxine 5-phosphate phosphatase, EC 3.1.3.74
   H2O + Pyridoxine 5'-phosphate -> Pyridoxine + Phosphate  (CCO-CYTOSOL)
   Genes: PDXP

12. pyridoxine kinase, EC 2.7.1.35
   ATP + Pyridoxine -> ADP + H+ + Pyridoxine 5'-phosphate  (CCO-CYTOSOL)
   Genes: PDXK

13. pyridoxal kinase, EC 2.7.1.35
   ATP + pyridoxal -> Pyridoxal 5'-phosphate + ADP + H+  (CCO-CYTOSOL)
   Genes: PDXK

14. Pyridoxal 5-phosphate phosphatase, EC 3.1.3.74
   H2O + Pyridoxal 5'-phosphate -> pyridoxal + Phosphate  (CCO-CYTOSOL)
   Genes: PDXP

Genes: COASY, GCLC, GCLM, GSS, PDXP, PANK2, PANK1, PANK4, PANK3, PPCDC, PDXK, RFK, NMRK1

Subsystem: Cofactor and Prosthetic Group Biosynthesis